# Biosynthesis of nucleotide sugars - Rickettsia rickettsii R
KEGG pathway rrr01250
Organism: Rickettsia rickettsii R (Prokaryotes > Bacteria > Alphaproteobacteria > Rickettsia)
Genes are placed on KEGG's reference pathway by orthology. The organism may not use every step.
Class: Pathway map

## CMP-KDO biosynthesis, ribulose-5P => CMP-KDO (module M00063, partly present)
(1) D-Ribulose 5-phosphate => D-Arabinose 5-phosphate. D-Arabinose 5-phosphate <=> D-Ribulose 5-phosphate (R01530, EC 5.3.1.13). Catalysed by arabinose-5-phosphate isomerase: RRR_03520.
(2) D-Arabinose 5-phosphate => 3-Deoxy-D-manno-octulosonate 8-phosphate. 3-Deoxy-D-manno-octulosonate 8-phosphate + Orthophosphate <=> Phosphoenolpyruvate + D-Arabinose 5-phosphate + H2O (R03254, EC 2.5.1.55). Catalysed by 2-dehydro-3-deoxyphosphooctonate aldolase (KDO 8-P synthase): RRR_00565.
(3) 3-Deoxy-D-manno-octulosonate 8-phosphate => 3-Deoxy-D-manno-octulosonate. Reaction R03350. No gene is listed for this step.
(4) 3-Deoxy-D-manno-octulosonate => CMP-3-deoxy-D-manno-octulosonate. CTP + 3-Deoxy-D-manno-octulosonate <=> Diphosphate + CMP-3-deoxy-D-manno-octulosonate (R03351, EC 2.7.7.38). Catalysed by 3-deoxy-manno-octulosonate cytidylyltransferase (CMP-KDO synthetase): RRR_02825.

## GDP-Man biosynthesis, Man => GDP-Man (module M01015, partly present)
(1) D-Mannose => D-Mannose 6-phosphate. Reaction R01326. No gene is listed for this step.
(2) D-Mannose 6-phosphate <=> D-Mannose 1-phosphate (R01818, EC 5.4.2.8). Catalysed by phosphomannomutase: RRR_03500.
(3) D-Mannose 1-phosphate => GDP-mannose. GTP + D-Mannose 1-phosphate <=> Diphosphate + GDP-mannose (R00885, EC 2.7.7.13). Catalysed by mannose-1-phosphate guanylyltransferase: RRR_05390.

## Further reactions
* N-Acetyl-alpha-D-glucosamine 1-phosphate => UDP-N-acetyl-alpha-D-glucosamine. UTP + N-Acetyl-alpha-D-glucosamine 1-phosphate <=> Diphosphate + UDP-N-acetyl-alpha-D-glucosamine (R00416, EC 2.7.7.23). Catalysed by UDP-N-acetylglucosamine pyrophosphorylase: RRR_04150.
* UDP-N-acetyl-alpha-D-glucosamine => UDP-N-acetyl-3-(1-carboxyvinyl)-D-glucosamine. Phosphoenolpyruvate + UDP-N-acetyl-alpha-D-glucosamine <=> UDP-N-acetyl-3-(1-carboxyvinyl)-D-glucosamine + Orthophosphate (R00660, EC 2.5.1.7). Catalysed by UDP-N-acetylglucosamine 1-carboxyvinyltransferase: RRR_04575.
* UDP-N-acetyl-3-(1-carboxyvinyl)-D-glucosamine => UDP-N-acetylmuramate. UDP-N-acetylmuramate + NAD+ <=> UDP-N-acetyl-3-(1-carboxyvinyl)-D-glucosamine + NADH + H+ (R03191, EC 1.3.1.98). Catalysed by UDP-N-acetylmuramate dehydrogenase: RRR_01835.
* UDP-N-acetyl-3-(1-carboxyvinyl)-D-glucosamine => UDP-N-acetylmuramate. UDP-N-acetylmuramate + NADP+ <=> UDP-N-acetyl-3-(1-carboxyvinyl)-D-glucosamine + NADPH + H+ (R03192, EC 1.3.1.98). Catalysed by UDP-N-acetylmuramate dehydrogenase: RRR_01835.
* dTDP-4-dehydro-beta-L-rhamnose => dTDP-L-rhamnose. dTDP-L-rhamnose + NADP+ <=> dTDP-4-dehydro-beta-L-rhamnose + NADPH + H+ (R02777, EC 1.1.1.133). Catalysed by dTDP-4-dehydrorhamnose reductase: RRR_02450.
* UDP-2-acetamido-2,6-dideoxy-beta-L-talose <=> UDP-N-acetyl-beta-L-fucosamine (R10676, EC 5.1.3.28). Catalysed by UDP-N-acetyl-L-fucosamine synthase: RRR_02460.
* UDP-glucose => UDP-glucuronate. UDP-glucose + H2O + 2 NAD+ <=> UDP-glucuronate + 2 NADH + 2 H+ (R00286, EC 1.1.1.22). Catalysed by UDPglucose 6-dehydrogenase: RRR_06185.
* UDP-N-acetyl-alpha-D-glucosamine <=> UDP-N-acetyl-D-mannosamine (R00420, EC 5.1.3.14). Catalysed by UDP-N-acetylglucosamine 2-epimerase (non-hydrolysing): RRR_02460.
* UDP-glucose <=> UDP-alpha-D-galactose (R00291, EC 5.1.3.2). Catalysed by UDP-glucose 4-epimerase: RRR_02455.
